Cardiolipin Biosynthesis CL(20:5(5Z,8Z,11Z,14Z,17Z)/16:1(9Z)/20:2(11Z,14Z)/20:4(5Z,8Z,11Z,14Z)) (SMP0689394)

Organism: Rattus norvegicus
Category: Metabolite Pathway / Metabolic

Description:
Cardiolipin (CL) is an important component of the inner mitochondrial membrane where it constitutes about 20% of the total lipid composition. It is essential for the optimal function of numerous enzymes that are involved in mitochondrial energy metabolism (Wikipedia). Cardiolipin biosynthesis occurs mainly in the mitochondria, but there also exists an alternative synthesis route for CDP-diacylglycerol that takes place in the endoplasmic reticulum. This second route may supplement this pathway. All membrane-localized enzymes are coloured dark green in the image. First, dihydroxyacetone phosphate (or glycerone phosphate) from glycolysis is used by the cytosolic enzyme glycerol-3-phosphate dehydrogenase [NAD(+)] to synthesize sn-glycerol 3-phosphate. Second, the mitochondrial outer membrane enzyme glycerol-3-phosphate acyltransferase esterifies an acyl-group to the sn-1 position of sn-glycerol 3-phosphate to form 1-acyl-sn-glycerol 3-phosphate (lysophosphatidic acid or LPA). Third, the enzyme 1-acyl-sn-glycerol-3-phosphate acyltransferase converts LPA into phosphatidic acid (PA or 1,2-diacyl-sn-glycerol 3-phosphate) by esterifying an acyl-group to the sn-2 position of the glycerol backbone. PA is then transferred to the inner mitochondrial membrane to continue cardiolipin synthesis. Fourth, magnesium-dependent phosphatidate cytidylyltransferase catalyzes the conversion of PA into CDP-diacylglycerol. Fifth, CDP-diacylglycerol--glycerol-3-phosphate 3-phosphatidyltransferase synthesizes phosphatidylglycerophosphate (PGP). Sixth, phosphatidylglycerophosphatase and protein-tyrosine phosphatase dephosphorylates PGP to form phosphatidylglycerol (PG). Last, cardiolipin synthase catalyzes the synthesis of cardiolipin by transferring a phosphatidyl group from a second CDP-diacylglycerol to PG. It requires a divalent metal cation cofactor.

References:
PMID 15057822, PMID 22673903, PMID 15489334, PMID 15632090